1950876.0 (lanl/friendlyNets): Methane metabolism
Organism: Clostridiales bacterium UBA4224
3 reactions and 6 genes.
The model file names no subsystems; reactions are grouped by the subsystem or pathway that their identifiers have in BiGG, VMH, KEGG or MetaCyc, so a group may be only a fragment of its pathway.

1. ATP:D-fructose-6-phosphate 1-phosphotransferase, EC 2.7.1.11
   D-fructose-6-phosphate + ATP => D-fructose-1,6-bisphosphate + ADP + H+  (cytosol)
   Genes: MCX7951972.1 or MCX7950939.1

2. D-Fructose-1,6-bisphosphate 1-phosphohydrolase, EC 3.1.3.11
   H2O + D-fructose-1,6-bisphosphate => Phosphate + D-fructose-6-phosphate  (cytosol)
   Genes: MCX7951191.1 or MCX7951591.1 or MCX7951590.1

3. D-fructose-1,6-bisphosphate D-glyceraldehyde-3-phosphate-lyase (glycerone-phosphate-forming), EC 4.1.2.13
   D-fructose-1,6-bisphosphate <=> Glycerone-phosphate + Glyceraldehyde3-phosphate  (cytosol)
   Genes: MCX7951471.1

Genes: MCX7951972.1, MCX7950939.1, MCX7951191.1, MCX7951591.1, MCX7951590.1, MCX7951471.1